One subsystem of output_orthofinder_from_ec042 (PaulineGHG/aucomana), a genome-scale metabolic model of an organism or community that the file does not name: 3 reactions and 5 genes.

reaction | equation | compartment | EC | gene rule | PMID
3-keto-L-gulonate-6-phosphate decarboxylase | H+ + 3-dehydro-L-gulonate 6-phosphate => L-xylulose 5-phosphate + CO2 | cytosol | - | EcHS_A3785 | -
putative L-ribulose-5-phosphate 3-epimerase | L-xylulose 5-phosphate => L-ribulose 5-phosphate | cytosol | - | EcHS_A3786 | -
L-ribulose-5-phosphate 4-epimerase (L-ascorbate utilization protein F) | L-ribulose 5-phosphate <=> D-xylulose 5-phosphate | cytosol | - | (EcHS_A3787) or (EcHS_A4442) or (EcHS_A0065) | -

Subsystem: L-ascorbate degradation I (bacterial, anaerobic)